One subsystem of KBase model GCF_000191145.1, a genome-scale metabolic model of Acinetobacter pittii PHEA-2: 3 reactions and 3 genes.
The model file names no subsystems; reactions are grouped by the subsystem or pathway that their identifiers have in BiGG, VMH, KEGG or MetaCyc, so a group may be only a fragment of its pathway.

1. 3-Hydroxy-L-kynurenine hydrolase, EC 3.7.1.3
   H2O + 3-Hydroxy-L-kynurenine -> L-Alanine + H+ + 3-Hydroxyanthranilate  (cytosol)
   Genes: kynU [BDGL_001438]

2. N-Formyl-L-kynurenine amidohydrolase, EC 3.5.1.9
   H2O + N-Formylkynurenine <-> Formate + H+ + L-Kynurenine  (cytosol)
   Genes: afmid [BDGL_001436]

3. 3-(indol-3-yl)pyruvate carboxy-lyase [(2-indol-3-yl)acetaldehyde-forming], EC 4.1.1.43, 4.1.1.74
   H+ + Indolepyruvate -> CO2 + Indoleacetaldehyde  (cytosol)
   Genes: pdc1 [BDGL_001919]

Subsystem: Tryptophan metabolism